# Biosynthesis of cofactors - Leptospira iowaensis
KEGG pathway liow01240
Organism: Leptospira iowaensis (Prokaryotes > Bacteria > Spirochaetota > Leptospira)
Projected from a reference pathway through KEGG orthologs, so not all of it need apply to this organism.
Only part of this genome's gene assignments is listed here.
Class: Pathway map

Lipoic acid biosynthesis, plants and bacteria, octanoyl-ACP => dihydrolipoyl-E2/H (module M00881, complete in this genome):
1. Octanoyl-[acp] => [Lipoyl-carrier protein E2]-N6-octanoyl-L-lysine. Octanoyl-[acp] + Lipoyl-carrier protein E2 <=> [Lipoyl-carrier protein E2]-N6-octanoyl-L-lysine + Acyl-carrier protein (R12427, EC 2.3.1.181). Catalysed by lipoyl(octanoyl) transferase: lipB (AB3N60_11655).
2. [Lipoyl-carrier protein E2]-N6-octanoyl-L-lysine => Enzyme N6-(dihydrolipoyl)lysine. [Lipoyl-carrier protein E2]-N6-octanoyl-L-lysine + [Fe-S] cluster scaffold protein carrying a [4Fe-4S]2+ cluster + 2 S-Adenosyl-L-methionine + 2 Reduced [2Fe-2S] ferredoxin + 8 H+ <=> Enzyme N6-(dihydrolipoyl)lysine + [Fe-S] cluster scaffold protein + 2 Hydrogen sulfide + 4 Fe2+ + 2 L-Methionine + 2 5'-Deoxyadenosine + 2 Oxidized [2Fe-2S] ferredoxin (R12423, EC 2.8.1.8). Catalysed by lipoyl synthase: lipA (AB3N60_07185).
3. From the substrate of step 1: Octanoyl-[acp] => [Glycine cleavage system H]-N6-octanoyl-L-lysine. Octanoyl-[acp] + Glycine cleavage system H <=> [Glycine cleavage system H]-N6-octanoyl-L-lysine + Acyl-carrier protein (R12428, EC 2.3.1.181). Catalysed by lipoyl(octanoyl) transferase: lipB.
4. [Glycine cleavage system H]-N6-octanoyl-L-lysine => Dihydrolipoylprotein. [Glycine cleavage system H]-N6-octanoyl-L-lysine + [Fe-S] cluster scaffold protein carrying a [4Fe-4S]2+ cluster + 2 S-Adenosyl-L-methionine + 2 Reduced [2Fe-2S] ferredoxin + 8 H+ <=> Dihydrolipoylprotein + [Fe-S] cluster scaffold protein + 2 Hydrogen sulfide + 4 Fe2+ + 2 L-Methionine + 2 5'-Deoxyadenosine + 2 Oxidized [2Fe-2S] ferredoxin (R12424, EC 2.8.1.8). Catalysed by lipoyl synthase: lipA.

Pantothenate biosynthesis, valine/L-aspartate => pantothenate (module M00119, complete in this genome):
1. L-Valine <=> 3-Methyl-2-oxobutanoic acid. Reaction R01214.
2. 3-Methyl-2-oxobutanoic acid => 2-Dehydropantoate. 5,10-Methylenetetrahydrofolate + 3-Methyl-2-oxobutanoic acid + H2O <=> Tetrahydrofolate + 2-Dehydropantoate (R01226, EC 2.1.2.11). Catalysed by 3-methyl-2-oxobutanoate hydroxymethyltransferase: panB (AB3N60_01325).
3. 2-Dehydropantoate => (R)-Pantoate. Reaction R02472.
4. New starting compound: L-Aspartate => beta-Alanine. L-Aspartate <=> beta-Alanine + CO2 (R00489, EC 4.1.1.11). Catalysed by aspartate 1-decarboxylase: panD (AB3N60_11665).
5. (R)-Pantoate + beta-Alanine => Pantothenate. ATP + (R)-Pantoate + beta-Alanine <=> AMP + Diphosphate + Pantothenate (R02473, EC 6.3.2.1). Catalysed by pantoate--beta-alanine ligase: panC (AB3N60_09055).

Biotin biosynthesis, pimeloyl-ACP/CoA => biotin (module M00123, complete in this genome):
1. Pimeloyl-[acyl-carrier protein] => 8-Amino-7-oxononanoate. Reaction R10124.
2. New starting compound: Pimeloyl-CoA => 8-Amino-7-oxononanoate. Reaction R03210.
3. 8-Amino-7-oxononanoate => 7,8-Diaminononanoate. S-Adenosyl-L-methionine + 8-Amino-7-oxononanoate <=> S-Adenosyl-4-methylthio-2-oxobutanoate + 7,8-Diaminononanoate (R03231, EC 2.6.1.62). Catalysed by adenosylmethionine---8-amino-7-oxononanoate aminotransferase: bioA (AB3N60_03955).
4. 7,8-Diaminononanoate => Dethiobiotin. ATP + 7,8-Diaminononanoate + CO2 <=> ADP + Orthophosphate + Dethiobiotin (R03182, EC 6.3.3.3). Catalysed by dethiobiotin synthetase: bioD (AB3N60_03950).
5. Dethiobiotin => Biotin. Dethiobiotin + Sulfur donor + 2 S-Adenosyl-L-methionine + 2 e- + 2 H+ <=> Biotin + 2 L-Methionine + 2 5'-Deoxyadenosine (R01078, EC 2.8.1.6). Catalysed by biotin synthase: bioB (AB3N60_03960).

De novo pyrimidine biosynthesis, glutamine (+ PRPP) => UMP (module M00051, partly present):
1. L-Glutamine => Carbamoyl phosphate. 2 ATP + L-Glutamine + HCO3- + H2O <=> 2 ADP + Orthophosphate + L-Glutamate + Carbamoyl phosphate (R00575, EC 6.3.5.5). Catalysed by carbamoyl-phosphate synthase large subunit: carB (AB3N60_06230); carbamoyl-phosphate synthase small subunit: carA (AB3N60_03900).
2. Carbamoyl phosphate => N-Carbamoyl-L-aspartate. Carbamoyl phosphate + L-Aspartate <=> Orthophosphate + N-Carbamoyl-L-aspartate (R01397, EC 2.1.3.2). Catalysed by aspartate carbamoyltransferase catalytic subunit: pyrB (AB3N60_04965).
3. N-Carbamoyl-L-aspartate => (S)-Dihydroorotate. Reaction R01993.
4. (S)-Dihydroorotate => Orotate. (S)-Dihydroorotate + Quinone <=> Orotate + Hydroquinone (R01868, EC 1.3.5.2). Catalysed by dihydroorotate dehydrogenase: AB3N60_00440.
5. Orotate + 5-Phospho-alpha-D-ribose 1-diphosphate => Orotidine 5'-phosphate. Orotidine 5'-phosphate + Diphosphate <=> Orotate + 5-Phospho-alpha-D-ribose 1-diphosphate (R01870, EC 2.4.2.10). Catalysed by orotate phosphoribosyltransferase: pyrE (AB3N60_12340).
6. Orotidine 5'-phosphate => UMP. Orotidine 5'-phosphate <=> UMP + CO2 (R00965, EC 4.1.1.23). Catalysed by orotidine-5'-phosphate decarboxylase: pyrF (AB3N60_18220).

NAD biosynthesis, aspartate => quinolinate => NAD (module M00115, partly present):
1. L-Aspartate => Iminoaspartate. L-Aspartate + Oxygen <=> Iminoaspartate + Hydrogen peroxide (R00481, EC 1.4.3.16). Catalysed by L-aspartate oxidase: nadB (AB3N60_02245).
2. Iminoaspartate => Quinolinate. Quinolinate + 2 H2O + Orthophosphate <=> Iminoaspartate + Glycerone phosphate (R04292, EC 2.5.1.72). Catalysed by quinolinate synthase: nadA (AB3N60_01585).
3. Quinolinate => Nicotinate D-ribonucleotide. Nicotinate D-ribonucleotide + Diphosphate + CO2 <=> Quinolinate + 5-Phospho-alpha-D-ribose 1-diphosphate (R03348, EC 2.4.2.19). Catalysed by nicotinate-nucleotide pyrophosphorylase (carboxylating): nadC (AB3N60_11835).
4. Nicotinate D-ribonucleotide => Deamino-NAD+. Reaction R03005.
5. Deamino-NAD+ => NAD+. ATP + Deamino-NAD+ + L-Glutamine + H2O <=> AMP + Diphosphate + NAD+ + L-Glutamate (R00257, EC 6.3.5.1). Catalysed by NAD+ synthase (glutamine-hydrolysing): nadE (AB3N60_06485).

Thiamine biosynthesis, archaea, AIR (+ NAD+) => TMP/TPP (module M00896, partly present):
1. Glycine + NAD+ => ADP-5-ethyl-4-methylthiazole-2-carboxylate. Reaction R12026.
2. ADP-5-ethyl-4-methylthiazole-2-carboxylate => 2-(2-Carboxy-4-methylthiazol-5-yl)ethyl phosphate. Reaction R10711.
3. New starting compound: Aminoimidazole ribotide => 4-Amino-2-methyl-5-(phosphooxymethyl)pyrimidine. Aminoimidazole ribotide + S-Adenosyl-L-methionine <=> 4-Amino-2-methyl-5-(phosphooxymethyl)pyrimidine + 5'-Deoxyadenosine + L-Methionine + Formate + CO (R03472, EC 4.1.99.17). Catalysed by phosphomethylpyrimidine synthase: thiC (AB3N60_11705).
4. 4-Amino-2-methyl-5-(phosphooxymethyl)pyrimidine => 4-Amino-5-hydroxymethyl-2-methylpyrimidine diphosphate. ATP + 4-Amino-2-methyl-5-(phosphooxymethyl)pyrimidine <=> ADP + 4-Amino-5-hydroxymethyl-2-methylpyrimidine diphosphate (R04509, EC 2.7.4.7). Catalysed by hydroxymethylpyrimidine/phosphomethylpyrimidine kinase: thiD (AB3N60_02705).
5. 4-Amino-5-hydroxymethyl-2-methylpyrimidine diphosphate + 2-(2-Carboxy-4-methylthiazol-5-yl)ethyl phosphate => Thiamin monophosphate. 4-Amino-5-hydroxymethyl-2-methylpyrimidine diphosphate + 2-(2-Carboxy-4-methylthiazol-5-yl)ethyl phosphate <=> Thiamin monophosphate + Diphosphate + CO2 (R10712, EC 2.5.1.3). Catalysed by thiamine-phosphate pyrophosphorylase: thiE (AB3N60_13820).
6. Thiamin monophosphate => Thiamin diphosphate. ATP + Thiamin monophosphate <=> ADP + Thiamin diphosphate (R00617, EC 2.7.4.16). Catalysed by thiamine-monophosphate kinase: thiL (AB3N60_06790).

C1-unit interconversion, prokaryotes (module M00140, partly present):
1. Tetrahydrofolate => 5,10-Methylenetetrahydrofolate. 5,10-Methylenetetrahydrofolate + Glycine + H2O <=> Tetrahydrofolate + L-Serine (R00945, EC 2.1.2.1). Catalysed by glycine hydroxymethyltransferase: glyA (AB3N60_04875).
2. 5,10-Methylenetetrahydrofolate <=> 5,10-Methenyltetrahydrofolate. 5,10-Methylenetetrahydrofolate + NADP+ <=> 5,10-Methenyltetrahydrofolate + NADPH (R01220, EC 1.5.1.5). Catalysed by methylenetetrahydrofolate dehydrogenase (NADP+) / methenyltetrahydrofolate cyclohydrolase: folD (AB3N60_08550).
3. 5,10-Methenyltetrahydrofolate <=> 10-Formyltetrahydrofolate. 5,10-Methenyltetrahydrofolate + H2O <=> 10-Formyltetrahydrofolate + H+ (R01655, EC 3.5.4.9). Catalysed by methylenetetrahydrofolate dehydrogenase (NADP+) / methenyltetrahydrofolate cyclohydrolase: folD.
4. 10-Formyltetrahydrofolate => Tetrahydrofolate. Reaction R00943.

Further reactions:
* Uroporphyrinogen III => Precorrin 2. 2 S-Adenosyl-L-methionine + Uroporphyrinogen III <=> 2 S-Adenosyl-L-homocysteine + Precorrin 2 (R03194, EC 2.1.1.107). Catalysed by uroporphyrin-III C-methyltransferase / precorrin-2 dehydrogenase / sirohydrochlorin ferrochelatase: cobA (AB3N60_14065); uroporphyrin-III C-methyltransferase: cobA (AB3N60_05765).
* Precorrin 2 => Sirohydrochlorin. Precorrin 2 + NAD+ <=> Sirohydrochlorin + NADH + H+ (R03947, EC 1.3.1.76). Catalysed by uroporphyrin-III C-methyltransferase / precorrin-2 dehydrogenase / sirohydrochlorin ferrochelatase: cobA.
* L-Glutamate => L-Glutamyl-tRNA(Glu). tRNA(Glu) + L-Glutamate + ATP <=> L-Glutamyl-tRNA(Glu) + Diphosphate + AMP (R05578, EC 6.1.1.17). Catalysed by glutamyl-tRNA synthetase: gltX (AB3N60_03215).
* 5-Aminolevulinate => Porphobilinogen. 2 5-Aminolevulinate <=> Porphobilinogen + 2 H2O (R00036, EC 4.2.1.24). Catalysed by porphobilinogen synthase: hemB (AB3N60_05720).
* Coproporphyrinogen III => Protoporphyrinogen IX. Coproporphyrinogen III + 2 S-Adenosyl-L-methionine <=> Protoporphyrinogen IX + 2 CO2 + 2 L-Methionine + 2 5'-Deoxyadenosine (R06895, EC 1.3.98.3). Catalysed by oxygen-independent coproporphyrinogen III oxidase: hemN (AB3N60_05705).
* Protoporphyrin => Heme. Protoporphyrin + Fe2+ <=> Heme + 2 H+ (R00310, EC 4.98.1.1). Catalysed by protoporphyrin/coproporphyrin ferrochelatase: hemH (AB3N60_05695).
* 3-Ketoglutaryl-[acp] methyl ester => 3-Hydroxyglutaryl-[acp] methyl ester. 3-Ketoglutaryl-[acp] methyl ester + NADPH + H+ <=> 3-Hydroxyglutaryl-[acp] methyl ester + NADP+ (R10116, EC 1.1.1.100). Catalysed by 3-oxoacyl-[acyl-carrier protein] reductase: AB3N60_00080, AB3N60_00230.
* 3-Ketopimeloyl-[acp] methyl ester => 3-Hydroxypimeloyl-[acp] methyl ester. 3-Ketopimeloyl-[acp] methyl ester + NADPH + H+ <=> 3-Hydroxypimeloyl-[acp] methyl ester + NADP+ (R10120, EC 1.1.1.100). Catalysed by 3-oxoacyl-[acyl-carrier protein] reductase: AB3N60_00080, AB3N60_00230.
* 5-Amino-6-(1-D-ribitylamino)uracil + L-3,4-Dihydroxybutan-2-one 4-phosphate => 6,7-Dimethyl-8-(D-ribityl)lumazine. 5-Amino-6-(1-D-ribitylamino)uracil + L-3,4-Dihydroxybutan-2-one 4-phosphate <=> 6,7-Dimethyl-8-(D-ribityl)lumazine + 2 H2O + Orthophosphate (R04457, EC 2.5.1.78). Catalysed by 6,7-dimethyl-8-ribityllumazine synthase: ribH (AB3N60_10705).
* Dimethylbenzimidazole => N1-(5-Phospho-alpha-D-ribosyl)-5,6-dimethylbenzimidazole. Nicotinate D-ribonucleotide + Dimethylbenzimidazole <=> Nicotinate + N1-(5-Phospho-alpha-D-ribosyl)-5,6-dimethylbenzimidazole + H+ (R04148, EC 2.4.2.21). Catalysed by nicotinate-nucleotide--dimethylbenzimidazole phosphoribosyltransferase: cobT (AB3N60_14810).
* Coproporphyrin III => Fe-coproporphyrin III. Fe-coproporphyrin III + 2 H+ <=> Coproporphyrin III + Fe2+ (R11329, EC 4.99.1.9). Catalysed by protoporphyrin/coproporphyrin ferrochelatase: hemH.
* Sirohydrochlorin => Siroheme. Siroheme + 2 H+ <=> Fe2+ + Sirohydrochlorin (R02864, EC 4.99.1.4). Catalysed by uroporphyrin-III C-methyltransferase / precorrin-2 dehydrogenase / sirohydrochlorin ferrochelatase: cobA.
* 6-(Hydroxymethyl)-7,8-dihydropterin => Dihydropteroate. 6-(Hydroxymethyl)-7,8-dihydropterin + 4-Aminobenzoate <=> Dihydropteroate + H2O (R03066, EC 2.5.1.15). Catalysed by dihydropteroate synthase: folP (AB3N60_16380).
* 6-Hydroxymethyl-7,8-dihydropterin diphosphate => Dihydropteroate. 6-Hydroxymethyl-7,8-dihydropterin diphosphate + 4-Aminobenzoate <=> Diphosphate + Dihydropteroate (R03067, EC 2.5.1.15). Catalysed by dihydropteroate synthase: folP.
* 2-Oxo-3-hydroxy-4-phosphobutanoate <=> O-Phospho-4-hydroxy-L-threonine. O-Phospho-4-hydroxy-L-threonine + 2-Oxoglutarate <=> 2-Oxo-3-hydroxy-4-phosphobutanoate + L-Glutamate (R05085, EC 2.6.1.52). Catalysed by phosphoserine aminotransferase: serC (AB3N60_12025).
* Pyridoxine phosphate => Pyridoxal phosphate. Pyridoxine phosphate + Oxygen <=> Hydrogen peroxide + Pyridoxal phosphate (R00278, EC 1.4.3.5). Catalysed by pyridoxamine 5'-phosphate oxidase: pdxH (AB3N60_06890).
* Pantetheine 4'-phosphate => Dephospho-CoA. ATP + Pantetheine 4'-phosphate <=> Diphosphate + Dephospho-CoA (R03035, EC 2.7.7.3). Catalysed by pantetheine-phosphate adenylyltransferase: coaD (AB3N60_00410).
* Dehypoxanthine futalosine => Cyclic dehypoxanthine futalosine. Dehypoxanthine futalosine + S-Adenosyl-L-methionine <=> Cyclic dehypoxanthine futalosine + 5'-Deoxyadenosine + L-Methionine (R08588, EC 1.21.98.1). Catalysed by cyclic dehypoxanthinyl futalosine synthase: mqnC (AB3N60_08940).
* Cyclic dehypoxanthine futalosine => 1,4-Dihydroxy-6-naphthoate. Cyclic dehypoxanthine futalosine <=> 1,4-Dihydroxy-6-naphthoate + Glycerone (R08589, EC 4.1.99.29). Catalysed by 5,8-dihydroxy-2-naphthoate synthase: AB3N60_17725.
* Dephospho-CoA => CoA. ATP + Dephospho-CoA <=> ADP + CoA (R00130, EC 2.7.1.24). Catalysed by dephospho-CoA kinase: coaE (AB3N60_07125).
* 8-Amino-7-(carboxyamino)nonanoate => Dethiobiotin. 8-Amino-7-(carboxyamino)nonanoate + ATP <=> Dethiobiotin + ADP + Orthophosphate (R12934, EC 6.3.3.3). Catalysed by dethiobiotin synthetase: bioD.
* N6-(1,2-Dicarboxyethyl)-AMP => AMP. N6-(1,2-Dicarboxyethyl)-AMP <=> Fumarate + AMP (R01083, EC 4.3.2.2). Catalysed by adenylosuccinate lyase: purB (AB3N60_00225).
* UMP <=> UDP. ATP + UMP <=> ADP + UDP (R00158, EC 2.7.4.22). Catalysed by uridylate kinase: pyrH (AB3N60_13295).
* L-Glutamate => gamma-L-Glutamyl-L-cysteine. ATP + L-Glutamate + L-Cysteine <=> ADP + Orthophosphate + gamma-L-Glutamyl-L-cysteine (R00894, EC 6.3.2.2). Catalysed by glutamate---cysteine ligase: gshA (AB3N60_09480).
* GTP => 7,8-Dihydroneopterin 3'-triphosphate. GTP + H2O <=> 7,8-Dihydroneopterin 3'-triphosphate + Formate (R00424, EC 3.5.4.16). Catalysed by GTP cyclohydrolase IA: folE (AB3N60_17530).
* 4-Methyl-5-(2-phosphooxyethyl)thiazole + 4-Amino-5-hydroxymethyl-2-methylpyrimidine diphosphate => Thiamin monophosphate. 4-Amino-5-hydroxymethyl-2-methylpyrimidine diphosphate + 4-Methyl-5-(2-phosphooxyethyl)thiazole <=> Diphosphate + Thiamin monophosphate (R03223, EC 2.5.1.3). Catalysed by thiamine-phosphate pyrophosphorylase: thiE.
* Thiamine => 5-(2-Hydroxyethyl)-4-methylthiazole + 4-Amino-5-hydroxymethyl-2-methylpyrimidine. Thiamine + H2O <=> 4-Amino-5-hydroxymethyl-2-methylpyrimidine + 5-(2-Hydroxyethyl)-4-methylthiazole + H+ (R02133, EC 3.5.99.2). Catalysed by thiaminase (transcriptional activator TenA): AB3N60_04675.
* 4-Amino-5-hydroxymethyl-2-methylpyrimidine => 4-Amino-2-methyl-5-(phosphooxymethyl)pyrimidine. ATP + 4-Amino-5-hydroxymethyl-2-methylpyrimidine <=> ADP + 4-Amino-2-methyl-5-(phosphooxymethyl)pyrimidine (R03471, EC 2.7.1.49). Catalysed by hydroxymethylpyrimidine/phosphomethylpyrimidine kinase: thiD.
* 5-(2-Hydroxyethyl)-4-methylthiazole => 4-Methyl-5-(2-phosphooxyethyl)thiazole. ATP + 5-(2-Hydroxyethyl)-4-methylthiazole <=> ADP + 4-Methyl-5-(2-phosphooxyethyl)thiazole (R04448, EC 2.7.1.50). Catalysed by hydroxyethylthiazole kinase: thiM (AB3N60_13815).
* Enzyme N6-(dihydrolipoyl)lysine <=> Enzyme N6-(lipoyl)lysine. Enzyme N6-(dihydrolipoyl)lysine + NAD+ <=> Enzyme N6-(lipoyl)lysine + NADH + H+ (R07618, EC 1.8.1.4). Catalysed by dihydrolipoyl dehydrogenase: lpdA (AB3N60_05120), lpdA (AB3N60_14725).
* L-Methionine => S-Adenosyl-L-methionine. Orthophosphate + Diphosphate + S-Adenosyl-L-methionine <=> ATP + L-Methionine + H2O (R00177, EC 2.5.1.6). Catalysed by S-adenosylmethionine synthetase: metK (AB3N60_14965).

Other genes on the map:
* folK (AB3N60_01320): 2-amino-4-hydroxy-6-hydroxymethyldihydropteridine diphosphokinase [K00950; EC 2.7.6.3]

Modules complete in this genome:
* Adenine ribonucleotide biosynthesis, IMP => ADP,ATP (M00049)
* Pantothenate biosynthesis, valine/L-aspartate => pantothenate (M00119)
* Coenzyme A biosynthesis, pantothenate => CoA (M00120)
* Biotin biosynthesis, pimeloyl-ACP/CoA => biotin (M00123)
* Lipoic acid biosynthesis, plants and bacteria, octanoyl-ACP => dihydrolipoyl-E2/H (M00881)
